One subsystem of JX_bin_16_pep (JianfengLiu1/Biohydrogen_GEMs_iMeta), a genome-scale metabolic model of an organism or community that the file does not name: 3 reactions and 2 genes.
The model file names no subsystems; reactions are grouped by the subsystem or pathway that their identifiers have in BiGG, VMH, KEGG or MetaCyc, so a group may be only a fragment of its pathway.

reaction | equation | compartment | EC | gene rule | PMID
4 amino 5 hydroxymethyl 2 methylpyrimidine synthetase | 5-amino-1-(5-phospho-D-ribosyl)imidazole + 2 H+ => 4-Amino-5-hydroxymethyl-2-methylpyrimidine + Glycolaldehyde + Phosphate | cytosol | - | JX_bin_16_GM001132 | -
Thiamin phosphatase | H2O + Thiamin monophosphate => Phosphate + Thiamin | cytosol | 3.1.3.2 | - | -
Thiamine diphosphokinase | ATP + Thiamin => AMP + H+ + Thiamine diphosphate | cytosol | 2.7.6.2 | JX_bin_16_GM001357 | -

Genes: JX_bin_16_GM001132, JX_bin_16_GM001357

Subsystem: Thiamine metabolism